FNEB6-bin-6_model_KBase_model (celawson87/reverseEcology): Nitrogen metabolism
Organism: an organism or community that the file does not name
3 reactions and 4 genes.
The model file names no subsystems; reactions are grouped by the subsystem or pathway that their identifiers have in BiGG, VMH, KEGG or MetaCyc, so a group may be only a fragment of its pathway.

1. ammonium-hydroxide:NADP+ oxidoreductase (rxn00568_c0), EC 1.6.6.-, 1.7.1.15, 1.7.1.4
   3 NADH + 5 H+ + Nitrite => 2 H2O + 3 NAD + NH3  (cytosol_0)
   Genes: (FNEB6-bin-6.genome.CDS.7401) and (FNEB6-bin-6.genome.CDS.7393) and (FNEB6-bin-6.genome.CDS.7392)

2. carbonate hydro lyase carbon dioxide forming (rxn00102_c0), EC 4.2.1.1
   H+ + H2CO3 <=> H2O + CO2  (cytosol_0)
   Genes: FNEB6-bin-6.genome.CDS.6311

3. Nitrite reductase NADPH (rxn00569_c0), EC 1.7.1.4
   3 NADPH + 5 H+ + Nitrite => 2 H2O + 3 NADP + NH3  (cytosol_0)
   Genes: ((FNEB6-bin-6.genome.CDS.7392)) or ((FNEB6-bin-6.genome.CDS.7393))

Genes: FNEB6-bin-6.genome.CDS.7401, FNEB6-bin-6.genome.CDS.7393, FNEB6-bin-6.genome.CDS.7392, FNEB6-bin-6.genome.CDS.6311